AGORA2 Lactobacillus rhamnosus HN001: Tyrosine metabolism
Organism: Lactobacillus rhamnosus HN001
8 reactions and 26 genes.
Reactions are grouped by the subsystem they have in other AGORA2 strains.

1. 3, 4-Dihydroxyphenylethyleneglycol:NAD+ Oxidoreductase (34DHOXPEGOX), EC 1.1.1.1
   3,4-Dihydroxymandelaldehyde + H+ + NADH ⇌ 3,4-Dihydroxyphenylethyleneglycol + NAD+  (cytoplasm)
   Genes: WP_005687935.1 or WP_005685712.1 or LRH_RS07590 or LRH_RS04370 or WP_048516626.1

2. 2-hydroxyhepta-2,4-diene-1,7-dioate isomerase (HHDDI), EC 4.1.1.68
   2-Hydroxyhepta-2-4-dienedioate ⇌ 2-Oxohept-3-ene-1,7-dioate  (cytoplasm)
   Genes: LRH_RS02195

3. 4-Hydroxyphenylethanol:NAD+ oxidoreductase (HPEOR)
   NAD+ + Tyrosol ⇌ (4-hydroxyphenyl)acetaldehyde + H+ + NADH  (cytoplasm)
   Genes: EL173_RS13780

4. 3-Maleylpyruvate cis-trans-isomerase (MPTI)
   Maleylpyruvate ⇌ 3-Fumarylpyruvate  (cytoplasm)
   Genes: WP_005687083.1 or WP_005687817.1

5. ATP:[protein]-L-tyrosine O-phosphotransferase (receptor-type) (PTPT)
   ATP + H+ + Protein tyrosine ⇌ Protein Tyrosine Phosphate + ADP  (cytoplasm)
   Genes: WP_005685231.1 or WP_005686867.1 or LRH_RS02165 or WP_005686855.1 or EL173_RS02225

6. L-Tyrosine Carboxy-Lyase (TYRCBOX), EC 4.1.1.25, 4.1.1.28
   H+ + L-tyrosine → CO2 + Tyramine  (cytoplasm)

7. Tyrosine Transaminase (TYRTA), EC 2.6.1.1, 2.6.1.5, 2.6.1.57, 2.6.1.9
   2-Oxoglutarate + L-tyrosine ⇌ 3-(4-hydroxyphenyl)pyruvate + L-glutamate  (cytoplasm)
   Genes: 486408.6.1515_21.peg or 486408.6.2300_20_17.peg or 486408.6.2300_20_17.peg or 486408.6.2311_17_20.peg or 486408.6.2311_17_20.peg or 486408.6.2598_18.peg or 486408.6.563_18.peg or 486408.6.919_21.peg or 486408.6.923_21.peg

8. 4-Hydroxyphenylpyruvate:oxygen oxidoreductase (decarboxylating) (34HPPORdc)
   2 3-(4-hydroxyphenyl)pyruvate + O2 → 2 4-hydroxyphenylacetate + 2 CO2  (cytoplasm)
   Genes: WP_005684262.1 or LRH_RS07980 or WP_005685408.1 or LRH_RS10595 or WP_005684726.1